Citrate cycle (TCA cycle) in Fenollaria massiliensis (metagenomic species pangenome msp_1457)
Subsystem of Gut microbiome atlas model msp_1457, a genome-scale metabolic model of Fenollaria massiliensis (metagenomic species pangenome msp_1457). It holds 6 reactions.
The model file names no subsystems; reactions are grouped by the subsystem or pathway that their identifiers have in BiGG, VMH, KEGG or MetaCyc, so a group may be only a fragment of its pathway.

1. Oxalosuccinate:NADP+ oxidoreductase (decarboxylating), EC 1.1.1.42
   H+ + Oxalosuccinate → CO2 + 2-Oxoglutarate  (cytosol)

2. 2-oxoglutarate:ferredoxin oxidoreductase (decarboxylating), EC 1.2.7.3
   CoA + 2-Oxoglutarate + 2 Oxidizedferredoxin → CO2 + 2 H+ + Succinyl-CoA + 2 Reducedferredoxin  (cytosol)

3. (S)-malate:NAD+ oxidoreductase, EC 1.1.1.37
   NAD + L-Malate ⇌ NADH + Oxaloacetate + H+  (cytosol)

4. (S)-Malate hydro-lyase, EC 4.2.1.2
   L-Malate ⇌ H2O + Fumarate  (cytosol)

5. Succinate:ubiquinone oxidoreductase, EC 1.3.5.1
   Succinate + Q ⇌ Fumarate + QH2  (cytosol)

6. Isocitrate:NADP+ oxidoreductase (decarboxylating), EC 1.1.1.42
   NADPH + H+ + Oxalosuccinate → NADP + Isocitrate  (cytosol)